B_wexlerae (DriesClose/Validation-PaRMMoSaHN): (-)-dehydrodiconiferyl alcohol degradation
Organism: an organism or community that the file does not name
5 reactions and 1 gene.

1. Benzaldehyde:NAD+ oxidoreductase (rxn01032_c0), EC 1.2.1.28
   H2O + NAD + Benzaldehyde <-> 2 H+ + NADH + Benzoate  (cytosol)
   Genes: KMAKEL_18435

2. Gentisate aldehyde:NAD+ oxidoreductase (rxn01918_c0), EC 1.2.1.29
   H2O + NAD + Gentisate aldehyde <-> 2 H+ + NADH + Gentisate  (cytosol)
   Genes: KMAKEL_18435

3. 4-Hydroxyphenylacetaldehyde:NAD+ oxidoreductase (rxn01943_c0), EC 1.2.1.29
   H2O + NAD + 4-Hydroxyphenylacetaldehyde <-> 2 H+ + NADH + 4-Hydroxyphenylacetate  (cytosol)
   Genes: KMAKEL_18435

4. 3,4-Dihydroxyphenylacetaldehyde:NAD+ oxidoreductase (rxn02364_c0), EC 1.2.1.3, 1.1.1.70
   H2O + NAD + Protocatechuatealdehyde <-> 2 H+ + NADH + Homoprotocatechuate  (cytosol)
   Genes: KMAKEL_18435

5. p-cumic aldehyde:NAD+ oxidoreductase (rxn03550_c0), EC 1.2.1.29
   H2O + NAD + Cuminaldehyde <-> 2 H+ + NADH + p-Cumate  (cytosol)
   Genes: KMAKEL_18435